One subsystem of Lactobacillus rhamnosus strain 699_LRHA (Tjmoutinho/Lactobacillus), a genome-scale metabolic model of Lacticaseibacillus rhamnosus: 11 reactions and 7 genes.
The model file names no subsystems; reactions are grouped by the subsystem or pathway that their identifiers have in BiGG, VMH, KEGG or MetaCyc, so a group may be only a fragment of its pathway.

- NADP + 5-Methyltetrahydrofolate <-> NADPH + H+ + 5-10-Methylenetetrahydrofolate in the cytosol. 5-methyltetrahydrofolate:NADP+ oxidoreductase (EC 1.5.1.20), encoded by 47715__SBML_DOTmSBML_DOT__peg_._2038.
- NADP + 5-10-Methylenetetrahydrofolate <-> NADPH + 5-10-Methenyltetrahydrofolate in the cytosol. 5,10-methylenetetrahydrofolate:NADP+ oxidoreductase (EC 1.5.1.5), encoded by 47715__SBML_DOTmSBML_DOT__peg_._2837 and 47715__SBML_DOTmSBML_DOT__peg_._2837.
- H2O + 5-10-Methenyltetrahydrofolate <-> H+ + 10-Formyltetrahydrofolate in the cytosol. 5,10-Methenyltetrahydrofolate 5-hydrolase(decyclizing) (EC 3.5.4.9), encoded by 47715__SBML_DOTmSBML_DOT__peg_._109 or (47715__SBML_DOTmSBML_DOT__peg_._2837 and 47715__SBML_DOTmSBML_DOT__peg_._2837).
- ATP + Formate + Tetrahydrofolate <-> ADP + Phosphate + 10-Formyltetrahydrofolate in the cytosol. Formate:tetrahydrofolate ligase (ADP-forming) (EC 6.3.4.3), encoded by 47715__SBML_DOTmSBML_DOT__peg_._109.
- 2 H+ + Tetrahydrofolate + N-Formyl-GAR <-> H2O + 5-10-Methenyltetrahydrofolate + GAR in the cytosol. rxn03005 (EC 2.1.2.2), encoded by 47715__SBML_DOTmSBML_DOT__peg_._131.
- H2O + 5-10-Methenyltetrahydrofolate <-> H+ + 5-Formyltetrahydrofolate in the cytosol. S-Aminomethyldihydrolipoylprotein:(6S)-tetrahydrofolate aminomethyltransferase (ammonia-forming) (EC 2.1.2.10), encoded by 47715__SBML_DOTmSBML_DOT__peg_._131.
- L-Glutamate + 5-Formyltetrahydrofolate <-> H+ + Tetrahydrofolate + N-Formyl-L-glutamate in the cytosol. 5-Formyltetrahydrofolate:L-glutamate N-formiminotransferase (EC 2.1.2.5), encoded by 47715__SBML_DOTmSBML_DOT__peg_._2850.
- NADP + Tetrahydrofolate <-> NADPH + H+ + Dihydrofolate in the cytosol. 5,6,7,8-Tetrahydrofolate:NADP+ oxidoreductase (EC 1.5.1.3), encoded by 47715__SBML_DOTmSBML_DOT__peg_._2408.
- NADP + Dihydrofolate <-> NADPH + H+ + Folate in the cytosol. Dihydrofolate:NADP+ oxidoreductase (EC 1.5.1.3), encoded by 47715__SBML_DOTmSBML_DOT__peg_._2408.
- ATP + 5-Formyltetrahydrofolate -> ADP + Phosphate + 5-10-Methenyltetrahydrofolate in the cytosol. 5-Formyltetrahydrofolate cyclo-ligase (ADP-forming) (EC 6.3.3.2), encoded by 47715__SBML_DOTmSBML_DOT__peg_._1953.
- NAD + 5-Methyltetrahydrofolate <-> NADH + H+ + 5-10-Methylenetetrahydrofolate in the cytosol. 5-methyltetrahydrofolate:NAD+ oxidoreductase (EC 1.5.1.20), encoded by 47715__SBML_DOTmSBML_DOT__peg_._2038.

Subsystem: One carbon pool by folate